A KEGG organism pathway
Organism: Pseudomonas putida BIRD-1 (Prokaryotes > Bacteria > other Gammaproteobacteria > Pseudomonas)
Derived from the reference map by orthology, which does not show that the pathway is active here.

Reactions:
  L-Tyrosine <=> 3-(4-Hydroxyphenyl)pyruvate. L-Tyrosine + 2-Oxoglutarate <=> 3-(4-Hydroxyphenyl)pyruvate + L-Glutamate (R00734, EC 2.6.1.57, 2.6.1.9). Catalysed by histidinol-phosphate aminotransferase: PPUBIRD1_1020; aromatic-amino-acid transaminase: tyrB_2 (PPUBIRD1_3696), tyrB (PPUBIRD1_2203).
  Prephenate => 3-(4-Hydroxyphenyl)pyruvate. Prephenate + NAD+ <=> 3-(4-Hydroxyphenyl)pyruvate + CO2 + NADH + H+ (R01728, EC 1.3.1.12). Catalysed by cyclohexadieny/prephenate dehydrogenase / 3-phosphoshikimate 1-carboxyvinyltransferase: PPUBIRD1_3843.

The pathway described above: Novobiocin biosynthesis - Pseudomonas putida BIRD-1
KEGG pathway ppb00401
Class: Metabolism > Biosynthesis of other secondary metabolites
